45067.5 (emmamglass/PATHGENN): fatty acid beta-oxidation II (peroxisome)
Organism: Legionella lansingensis
3 reactions and 6 genes.
The model file names no subsystems; reactions are grouped by the subsystem or pathway that their identifiers have in BiGG, VMH, KEGG or MetaCyc, so a group may be only a fragment of its pathway.
Identifiers like pfo:Pfl01_2861 are KEGG genes, often of other species, which seem to stand in for this genome's matching genes.

reaction | equation | compartment | EC | gene rule | PMID
rxn35692_c: Acyl-Coa Oxidase | Myristoyl-CoA + O2 → H2O2 + (2E)-Tetradecenoyl-CoA | cytosol | 1.3.3.6 | pfo:Pfl01_2861 or llg:44548918_02747 or llg:44548918_01263 or llg:44548918_00203 | -
rxn35691_c: Acyl-Coa Oxidase | Palmitoyl-CoA + O2 → (2E)-Hexadecenoyl-CoA + H2O2 | cytosol | 1.3.3.6 | pfo:Pfl01_2861 or llg:44548918_02747 or llg:44548918_01263 or llg:44548918_00203 | -
rxn35693_c: Acyl-Coa Oxidase | Hexanoyl-CoA + O2 → (2E)-Hexenoyl-CoA + H2O2 | cytosol | 1.3.3.6 | pfo:Pfl01_2861 or llg:44548918_02747 or lpp:lpp0931 or llg:44548918_01263 or llg:44548918_00203 or fnu:FN1424 | -

Genes: pfo:Pfl01_2861, llg:44548918_02747, llg:44548918_01263, llg:44548918_00203, lpp:lpp0931, fnu:FN1424